A KEGG organism pathway
Organism: Blattabacterium sp. (Blaberus giganteus) (Prokaryotes > Bacteria > Bacteroidota > Blattabacterium)
Projected from a reference pathway through KEGG orthologs, so not all of it need apply to this organism.

## Reaction sequence 1 (genes listed for only part of it)
1) D-Fructose 6-phosphate => D-Glucosamine 6-phosphate. L-Glutamine + D-Fructose 6-phosphate <=> L-Glutamate + D-Glucosamine 6-phosphate (R00768, EC 2.6.1.16). Catalysed by glutamine---fructose-6-phosphate transaminase (isomerizing): glmS (BGIGA_345).
2) D-Glucosamine 6-phosphate => alpha-D-Glucosamine 1-phosphate. Reaction R02060. No gene is listed for this step.
3) alpha-D-Glucosamine 1-phosphate => N-Acetyl-alpha-D-glucosamine 1-phosphate. Reaction R05332. No gene is listed for this step.
4) N-Acetyl-alpha-D-glucosamine 1-phosphate => UDP-N-acetyl-alpha-D-glucosamine. Reaction R00416. No gene is listed for this step.
5) UDP-N-acetyl-alpha-D-glucosamine => UDP-N-acetyl-3-(1-carboxyvinyl)-D-glucosamine. Phosphoenolpyruvate + UDP-N-acetyl-alpha-D-glucosamine <=> UDP-N-acetyl-3-(1-carboxyvinyl)-D-glucosamine + Orthophosphate (R00660, EC 2.5.1.7). Catalysed by UDP-N-acetylglucosamine 1-carboxyvinyltransferase: murA (BGIGA_491).
6) UDP-N-acetyl-3-(1-carboxyvinyl)-D-glucosamine => UDP-N-acetylmuramate. UDP-N-acetylmuramate + NAD+ <=> UDP-N-acetyl-3-(1-carboxyvinyl)-D-glucosamine + NADH + H+ (R03191, EC 1.3.1.98). Catalysed by UDP-N-acetylmuramate dehydrogenase: murB (BGIGA_259). Alternatively: UDP-N-acetylmuramate + NADP+ <=> UDP-N-acetyl-3-(1-carboxyvinyl)-D-glucosamine + NADPH + H+ (R03192, EC 1.3.1.98). Catalysed by UDP-N-acetylmuramate dehydrogenase: murB.

## Further reactions
- D-Glucose 1-phosphate => dTDP-glucose. dTTP + D-Glucose 1-phosphate <=> Diphosphate + dTDP-glucose (R02328, EC 2.7.7.24). Catalysed by glucose-1-phosphate thymidylyltransferase: rffH (BGIGA_036).
- D-Mannose 6-phosphate <=> D-Mannose 1-phosphate (R01818, EC 5.4.2.8). Catalysed by phosphomannomutase: manB (BGIGA_469).
- 3-Deoxy-D-manno-octulosonate 8-phosphate => 3-Deoxy-D-manno-octulosonate. 3-Deoxy-D-manno-octulosonate 8-phosphate + H2O <=> 3-Deoxy-D-manno-octulosonate + Orthophosphate (R03350, EC 3.1.3.45). Catalysed by 3-deoxy-D-manno-octulosonate 8-phosphate phosphatase (KDO 8-P phosphatase): kdsC (BGIGA_425).

This pathway is Biosynthesis of nucleotide sugars - Blattabacterium sp. (Blaberus giganteus).
KEGG pathway bbg01250
Class: Pathway map
